A KEGG organism pathway
Organism: Brucella melitensis NI (Prokaryotes > Bacteria > Alphaproteobacteria > Brucella)
Genes are placed on KEGG's reference pathway by orthology. The organism may not use every step.

## Reaction sequence 1
1) Pimeloyl-[acyl-carrier protein] => 8-Amino-7-oxononanoate. Pimeloyl-[acyl-carrier protein] + L-Alanine <=> 8-Amino-7-oxononanoate + Acyl-carrier protein + CO2 (R10124, EC 2.3.1.47). Catalysed by 8-amino-7-oxononanoate synthase: BMNI_II0460.
2) New starting compound: Pimeloyl-CoA => 8-Amino-7-oxononanoate. Pimeloyl-CoA + L-Alanine <=> 8-Amino-7-oxononanoate + CoA + CO2 (R03210, EC 2.3.1.47). Catalysed by 8-amino-7-oxononanoate synthase: BMNI_II0460.
3) 8-Amino-7-oxononanoate => 7,8-Diaminononanoate. S-Adenosyl-L-methionine + 8-Amino-7-oxononanoate <=> S-Adenosyl-4-methylthio-2-oxobutanoate + 7,8-Diaminononanoate (R03231, EC 2.6.1.62). Catalysed by adenosylmethionine---8-amino-7-oxononanoate aminotransferase: BMNI_II0458.
4) 7,8-Diaminononanoate => Dethiobiotin. ATP + 7,8-Diaminononanoate + CO2 <=> ADP + Orthophosphate + Dethiobiotin (R03182, EC 6.3.3.3). Catalysed by dethiobiotin synthetase: BMNI_II0459.
5) Dethiobiotin => Biotin. Dethiobiotin + Sulfur donor + 2 S-Adenosyl-L-methionine + 2 e- + 2 H+ <=> Biotin + 2 L-Methionine + 2 5'-Deoxyadenosine (R01078, EC 2.8.1.6). Catalysed by biotin synthase: BMNI_II0461.

## Reaction sequence 2 (genes listed for only part of it)
1) Malonyl-[acyl-carrier protein] => Malonyl-[acp] methyl ester. Reaction R09543. No gene is listed for this step.
2) Malonyl-[acp] methyl ester => 3-Ketoglutaryl-[acp] methyl ester. Malonyl-[acp] methyl ester + Malonyl-[acyl-carrier protein] <=> 3-Ketoglutaryl-[acp] methyl ester + CO2 + Acyl-carrier protein (R10115, EC 2.3.1.179, 2.3.1.41). Catalysed by 3-oxoacyl-[acyl-carrier-protein] synthase I: BMNI_I2069; 3-oxoacyl-[acyl-carrier-protein] synthase II: BMNI_I0839, BMNI_I0840, BMNI_I0472.
3) 3-Ketoglutaryl-[acp] methyl ester => 3-Hydroxyglutaryl-[acp] methyl ester. 3-Ketoglutaryl-[acp] methyl ester + NADPH + H+ <=> 3-Hydroxyglutaryl-[acp] methyl ester + NADP+ (R10116, EC 1.1.1.100). Catalysed by 3-oxoacyl-[acyl-carrier protein] reductase: BMNI_II0721, BMNI_I0470, BMNI_II0359, BMNI_II0030, BMNI_II0957.
4) 3-Hydroxyglutaryl-[acp] methyl ester => Enoylglutaryl-[acp] methyl ester. 3-Hydroxyglutaryl-[acp] methyl ester <=> Enoylglutaryl-[acp] methyl ester + H2O (R10117, EC 4.2.1.59). Catalysed by 3-hydroxyacyl-[acyl-carrier-protein] dehydratase: BMNI_I1122.
5) Enoylglutaryl-[acp] methyl ester => Glutaryl-[acp] methyl ester. Enoylglutaryl-[acp] methyl ester + NADPH + H+ <=> Glutaryl-[acp] methyl ester + NADP+ (R10118, EC 1.3.1.10). Catalysed by enoyl-[acyl-carrier protein] reductase I: BMNI_I0434, BMNI_I2068.
6) Glutaryl-[acp] methyl ester => 3-Ketopimeloyl-[acp] methyl ester. Glutaryl-[acp] methyl ester + Malonyl-[acyl-carrier protein] <=> 3-Ketopimeloyl-[acp] methyl ester + CO2 + Acyl-carrier protein (R10119, EC 2.3.1.179, 2.3.1.41). Catalysed by 3-oxoacyl-[acyl-carrier-protein] synthase I: BMNI_I2069; 3-oxoacyl-[acyl-carrier-protein] synthase II: BMNI_I0839, BMNI_I0840, BMNI_I0472.
7) 3-Ketopimeloyl-[acp] methyl ester => 3-Hydroxypimeloyl-[acp] methyl ester. 3-Ketopimeloyl-[acp] methyl ester + NADPH + H+ <=> 3-Hydroxypimeloyl-[acp] methyl ester + NADP+ (R10120, EC 1.1.1.100). Catalysed by 3-oxoacyl-[acyl-carrier protein] reductase: BMNI_II0721, BMNI_I0470, BMNI_II0359, BMNI_II0030, BMNI_II0957.
8) 3-Hydroxypimeloyl-[acp] methyl ester => Enoylpimeloyl-[acp] methyl ester. 3-Hydroxypimeloyl-[acp] methyl ester <=> Enoylpimeloyl-[acp] methyl ester + H2O (R10121, EC 4.2.1.59). Catalysed by 3-hydroxyacyl-[acyl-carrier-protein] dehydratase: BMNI_I1122.
9) Enoylpimeloyl-[acp] methyl ester => Pimeloyl-[acyl-carrier protein] methyl ester. Enoylpimeloyl-[acp] methyl ester + NADPH + H+ <=> Pimeloyl-[acyl-carrier protein] methyl ester + NADP+ (R10122, EC 1.3.1.10). Catalysed by enoyl-[acyl-carrier protein] reductase I: BMNI_I0434, BMNI_I2068.
10) Pimeloyl-[acyl-carrier protein] methyl ester => Pimeloyl-[acyl-carrier protein]. Reaction R09725. No gene is listed for this step.

## Further reactions
* 8-Amino-7-(carboxyamino)nonanoate => Dethiobiotin. 8-Amino-7-(carboxyamino)nonanoate + ATP <=> Dethiobiotin + ADP + Orthophosphate (R12934, EC 6.3.3.3). Catalysed by dethiobiotin synthetase: BMNI_II0459.
* Biotin => Biotinyl-5'-AMP. ATP + Biotin <=> Diphosphate + Biotinyl-5'-AMP (R01074, EC 6.3.4.15). Catalysed by BirA family transcriptional regulator, biotin operon repressor / biotin---[acetyl-CoA-carboxylase] ligase: BMNI_I0808.
* Biotinyl-5'-AMP => Holo-[carboxylase]. Biotinyl-5'-AMP + Apo-[carboxylase] <=> AMP + Holo-[carboxylase] (R05145, EC 6.3.4.15). Catalysed by BirA family transcriptional regulator, biotin operon repressor / biotin---[acetyl-CoA-carboxylase] ligase: BMNI_I0808.

Name of this pathway: Biotin metabolism - Brucella melitensis NI
KEGG pathway bmw00780
Class: Metabolism > Metabolism of cofactors and vitamins

Biotin (vitamin H or vitamin B7) is the essential cofactor of biotin-dependent carboxylases, such as pyruvate carboxylase and acetyl-CoA carboxylase. Mammals cannot synthesize biotin, while in bacteria, fungi, and plants it is synthesized from pimelate thioester through different pathways. In E. coli and many organisms, pimelate thioester is derived from malonyl-ACP. The pathway starts with the methylation to malonyl-ACP methyl ester, followed by the fatty acid chain elongation cycle to form pimeloyl-ACP methyl ester, which is then demethylated to form pimeloyl-ACP. Pimeloyl-ACP is converted to biotin through the final four steps in the biotin bicyclic ring assembly, which are conserved among biotin-producing organisms. In B. subtilis, biotin is derived from pimeloyl-ACP formed by oxidative cleavage of long-chain acyl-ACPs. Some bacteria synthesize biotin from pimeloyl-CoA derived from pimelate. Biotin is covalently attached to biotin-dependent carboxylase by biotin protein ligase, also known as holocarboxylase synthase in mammals, to form an active holocarboxylase. After degradation of the biotinylated carboxylase into biocytin, it is further degraded by biotinidase to release free biotin, which is recycled in holocarboxylase synthesis. Biotin is catabolized by beta-oxidation of the valeric acid side chain or oxidation of sulfur in the heterocyclic ring.

## Modules complete in this genome
* Biotin biosynthesis, pimeloyl-ACP/CoA => biotin (M00123)
